Cardiolipin Biosynthesis CL(a-13:0/i-12:0/i-12:0/i-15:0) (SMP0045373, PW046279)

Organism: Homo sapiens
Category: Metabolite Pathway / Disease

Description
Cardiolipin (CL) is an important component of the inner mitochondrial membrane where it constitutes about 20% of the total lipid composition. It is essential for the optimal function of numerous enzymes that are involved in mitochondrial energy metabolism. (Wikipedia) Cardiolipin biosynthesis occurs mainly in the mitochondria, but there also exists an alternative synthesis route for CDP-diacylglycerol that takes place in the endoplasmic reticulum. This second route may supplement this pathway. All membrane-localized enzymes are coloured dark green in the image. First, dihydroxyacetone phosphate (or glycerone phosphate) from glycolysis is used by the cytosolic enzyme glycerol-3-phosphate dehydrogenase [NAD(+)] to synthesize sn-glycerol 3-phosphate. Second, the mitochondrial outer membrane enzyme glycerol-3-phosphate acyltransferase esterifies an acyl-group to the sn-1 position of sn-glycerol 3-phosphate to form 1-acyl-sn-glycerol 3-phosphate (lysophosphatidic acid or LPA). Third, the enzyme 1-acyl-sn-glycerol-3-phosphate acyltransferase converts LPA into phosphatidic acid (PA or 1,2-diacyl-sn-glycerol 3-phosphate) by esterifying an acyl-group to the sn-2 position of the glycerol backbone. PA is then transferred to the inner mitochondrial membrane to continue cardiolipin synthesis. Fourth, magnesium-dependent phosphatidate cytidylyltransferase catalyzes the conversion of PA into CDP-diacylglycerol. Fifth, CDP-diacylglycerol--glycerol-3-phosphate 3-phosphatidyltransferase synthesizes phosphatidylglycerophosphate (PGP). Sixth, phosphatidylglycerophosphatase and protein-tyrosine phosphatase dephosphorylates PGP to form phosphatidylglycerol (PG). Last, cardiolipin synthase catalyzes the synthesis of cardiolipin by transferring a phosphatidyl group from a second CDP-diacylglycerol to PG. It requires a divalent metal cation cofactor. Newly synthesized cardiolipins undergo remodeling, a process carried out by the enzyme tafazzin. A mutated tafazzin gene disrupts this post-synthetic remodeling and causes Barth syndrome (BTHS), an X-linked human disease (PMID: 16973164). BTHS patients seem to lack acyl specificity and consequently, many potential cardiolipin species can exist (PMID: 16226238).

Reactions
1. NADH + Dihydroxyacetone phosphate + Hydrogen Ion => NAD + Glycerol 3-phosphate; enzyme: Glycerol-3-phosphate dehydrogenase [NAD(+)], cytoplasmic (GPD1)
2. Anteisotridecanoyl-CoA + Glycerol 3-phosphate => Coenzyme A + LPA(a-13:0/0:0); enzyme: Glycerol-3-phosphate acyltransferase 1, mitochondrial (GPAM)
3. Isododecanoyl-CoA + LPA(a-13:0/0:0) => Coenzyme A + PA(a-13:0/i-12:0); enzyme: 1-acyl-sn-glycerol-3-phosphate acyltransferase epsilon (AGPAT5)
4. PA(a-13:0/i-12:0) + Cytidine triphosphate => CDP-DG(a-13:0/i-12:0) + Pyrophosphate; enzyme: Phosphatidate cytidylyltransferase 2 (CDS2); EC 2.7.7.41
5. CDP-DG(a-13:0/i-12:0) + Glycerol 3-phosphate => Cytidine monophosphate + PGP(a-13:0/i-12:0); enzyme: CDP-diacylglycerol--glycerol-3-phosphate 3-phosphatidyltransferase, mitochondrial (PGS1); EC 2.7.8.5
6. Water + PGP(a-13:0/i-12:0) => PG(a-13:0/i-12:0) + Phosphate; enzyme: Phosphatidylglycerophosphatase and protein-tyrosine phosphatase 1 (PTPMT1)
7. PG(a-13:0/i-12:0) + CDP-DG(i-12:0/i-15:0) => Cytidine monophosphate + CL(a-13:0/i-12:0/i-12:0/i-15:0); enzyme: Cardiolipin synthase (CRLS1)

Linked pathways
Glycolysis via Dihydroxyacetone phosphate

Proteins
Phosphatidate cytidylyltransferase 2 (CDS2, O95674); Cardiolipin synthase (CRLS1, Q9UJA2); CDP-diacylglycerol--glycerol-3-phosphate 3-phosphatidyltransferase, mitochondrial (PGS1, Q32NB8); Glycerol-3-phosphate acyltransferase 1, mitochondrial (GPAM, Q9HCL2); Glycerol-3-phosphate dehydrogenase [NAD(+)], cytoplasmic (GPD1, P21695); Phosphatidylglycerophosphatase and protein-tyrosine phosphatase 1 (PTPMT1, Q8WUK0); 1-acyl-sn-glycerol-3-phosphate acyltransferase epsilon (AGPAT5, Q9NUQ2)

Metabolites
Anteisotridecanoyl-CoA; CDP-DG(a-13:0/i-12:0); CDP-DG(i-12:0/i-15:0); CL(a-13:0/i-12:0/i-12:0/i-15:0); Coenzyme A; Cytidine monophosphate; Cytidine triphosphate; Dihydroxyacetone phosphate; Glycerol 3-phosphate; Hydrogen Ion; Isododecanoyl-CoA; LPA(a-13:0/0:0); NAD; NADH; PA(a-13:0/i-12:0); PG(a-13:0/i-12:0); PGP(a-13:0/i-12:0); Phosphate; Pyrophosphate; Water

References
PMID 16678169, PMID 21173190, PMID 22409430, PMID 18238778, PMID 16460752, PMID 24549054, PMID 7772607, PMID 14702039, PMID 17974005